One subsystem of 727.972 (emmamglass/Bacterial_Pathogens_GENRE_Database), a genome-scale metabolic model of Haemophilus influenzae: 6 reactions and 9 genes.
The model file names no subsystems; reactions are grouped by the subsystem or pathway that their identifiers have in BiGG, VMH, KEGG or MetaCyc, so a group may be only a fragment of its pathway.
The model names genes by KEGG entries, such as hif:HIBPF_11050. These are probably homologs, not this organism's own genes.

1. Phenylalanine Transaminase, EC 2.6.1.1, 2.6.1.5, 2.6.1.57
   Phenylpyruvate + L-Glutamate <=> L-Phenylalanine + 2-Oxoglutarate  (cytosol)
   Genes: hif:HIBPF_11050 or hiq:CGSHiGG_05595 or hiu:HIB_17970

2. 2-phenylacetamide amidohydrolase, EC 3.5.1.4
   2-Phenylacetamide + H2O + H+ <=> PACT + NH3  (cytosol)
   Genes: lagg:B0E33_10030

3. Phenylacetate-Coa Ligase, EC 6.2.1.30
   ATP + CoA + PACT => PPi + AMP + 2 H+ + Phenylacetyl-CoA  (cytosol)
   Genes: dba:Dbac_1405 or dov:DSCO28_35770

4. phenylacetyl-CoA:quinone oxidoreductase, EC 1.17.5.1
   2 Chinone + Phenylacetyl-CoA + H2O <=> Phenylglyoxylyl-CoA + 2 Quinol  (cytosol)
   Genes: shd:SUTH_01621 or azo:azo1947

5. phenylglyoxylyl-CoA hydrolase, EC 3.1.2.25
   H2O + Phenylglyoxylyl-CoA => Benzoylformate + CoA + H+  (cytosol)
   Genes: shd:SUTH_01621 or azo:azo1947

6. 2,3-Dehydroadipyl-Coa Hydratase, EC 4.2.1.17
   (3S)-3-Hydroxyadipyl-CoA <=> 5-Carboxy-2-pentenoyl-CoA + H2O  (cytosol)
   Genes: dex:HWD60_13890

Subsystem: Phenylalanine metabolism